# Biosynthesis of secondary metabolites - Roseburia hominis (part 2 of 2)
KEGG pathway rho01110
Organism: Roseburia hominis (Prokaryotes > Bacteria > Clostridia > Roseburia)
The steps and any description are KEGG's general ones. This genome's genes are matched to them by orthology.

[Further reactions]
- trans,trans-Farnesyl diphosphate <=> di-trans,poly-cis-Undecaprenyl diphosphate. trans,trans-Farnesyl diphosphate + 8 Isopentenyl diphosphate <=> di-trans,poly-cis-Undecaprenyl diphosphate + 8 Diphosphate (R06447, EC 2.5.1.31). Catalysed by undecaprenyl diphosphate synthase: RHOM_07175.
- Acyl-carrier protein + Malonyl-CoA <=> Malonyl-[acyl-carrier protein]. Malonyl-CoA + Acyl-carrier protein <=> CoA + Malonyl-[acyl-carrier protein] (R01626, EC 2.3.1.39). Catalysed by [acyl-carrier-protein] S-malonyltransferase: RHOM_14075.
- cis-beta-D-Glucosyl-2-hydroxycinnamate <=> cis-2-Hydroxycinnamate. cis-beta-D-Glucosyl-2-hydroxycinnamate + H2O <=> cis-2-Hydroxycinnamate + D-Glucose (R04998, EC 3.2.1.21). Catalysed by beta-glucosidase: RHOM_05755, RHOM_05835, RHOM_16780; beta-glucosidase: RHOM_10680, RHOM_11425.
- Malonyl-CoA <=> Dodecanoyl-[acyl-carrier protein]. Malonyl-CoA + Acetyl-CoA <=> Dodecanoyl-[acyl-carrier protein] (R11671). Catalysed by 3-oxoacyl-[acyl-carrier protein] reductase: RHOM_14070, RHOM_14775; [acyl-carrier-protein] S-malonyltransferase: RHOM_14075.
- L-Aspartate <=> Oxaloacetate. L-Aspartate + 2-Oxoglutarate <=> Oxaloacetate + L-Glutamate (R00355, EC 2.6.1.1). Catalysed by aspartate aminotransferase: RHOM_10930.
- Oxaloacetate <=> Phosphoenolpyruvate. ATP + Oxaloacetate <=> ADP + Phosphoenolpyruvate + CO2 (R00341, EC 4.1.1.49). Catalysed by phosphoenolpyruvate carboxykinase (ATP): RHOM_10160.
- Pyruvate <=> Phosphoenolpyruvate. ATP + Pyruvate <=> ADP + Phosphoenolpyruvate (R00200, EC 2.7.1.40). Catalysed by pyruvate kinase: RHOM_03315, RHOM_14705.
- Pyruvate <=> Acetyl-CoA. 2 Reduced ferredoxin + Acetyl-CoA + CO2 + 2 H+ <=> 2 Oxidized ferredoxin + Pyruvate + CoA (R01196, EC 1.2.7.1). Catalysed by pyruvate ferredoxin oxidoreductase alpha subunit: RHOM_00305; pyruvate ferredoxin oxidoreductase gamma subunit: RHOM_00310; pyruvate-ferredoxin/flavodoxin oxidoreductase: RHOM_04835.
- L-Tyrosine <=> 3-(4-Hydroxyphenyl)pyruvate. L-Tyrosine + 2-Oxoglutarate <=> 3-(4-Hydroxyphenyl)pyruvate + L-Glutamate (R00734, EC 2.6.1.1, 2.6.1.9). Catalysed by histidinol-phosphate aminotransferase: RHOM_10925; aspartate aminotransferase: RHOM_10930.
- Dimethylallyl diphosphate <=> tRNA containing 6-isopentenyladenosine. Dimethylallyl diphosphate + tRNA adenine <=> Diphosphate + tRNA containing 6-isopentenyladenosine (R01122, EC 2.5.1.75). Catalysed by tRNA dimethylallyltransferase: miaA (RHOM_07715).
- Dimethylallyl diphosphate <=> 1-Hydroxy-2-methyl-2-butenyl 4-diphosphate. Dimethylallyl diphosphate + 2 Oxidized ferredoxin + H2O <=> 1-Hydroxy-2-methyl-2-butenyl 4-diphosphate + 2 Reduced ferredoxin + 2 H+ (R08210, EC 1.17.7.4). Catalysed by 4-hydroxy-3-methylbut-2-en-1-yl diphosphate reductase: RHOM_08380.
- L-Glutamate <=> 2-Oxoglutarate. 2 L-Glutamate + NADP+ <=> L-Glutamine + 2-Oxoglutarate + NADPH + H+ (R00114, EC 1.4.1.13). Catalysed by glutamate synthase (NADPH) large chain: RHOM_09650; glutamate synthase (NADPH) small chain: RHOM_06750, RHOM_09645.
- L-Glutamate <=> L-Glutamyl 5-phosphate. ATP + L-Glutamate <=> ADP + L-Glutamyl 5-phosphate (R00239, EC 2.7.2.11). Catalysed by glutamate 5-kinase: RHOM_08325.
- L-Glutamate <=> N-Acetyl-L-glutamate. Acetyl-CoA + L-Glutamate <=> CoA + N-Acetyl-L-glutamate (R00259, EC 2.3.1.1). Catalysed by glutamate N-acetyltransferase / amino-acid N-acetyltransferase: RHOM_05590; N-acetylglutamate synthase: RHOM_05585.
- N-Acetyl-L-glutamate <=> N-Acetyl-L-glutamate 5-phosphate. ATP + N-Acetyl-L-glutamate <=> ADP + N-Acetyl-L-glutamate 5-phosphate (R02649, EC 2.7.2.8). Catalysed by acetylglutamate kinase: RHOM_05595.
- Heme <=> Heme O. Heme + H2O + trans,trans-Farnesyl diphosphate <=> Heme O + Diphosphate (R07411, EC 2.5.1.141). Catalysed by heme o synthase: RHOM_14225.
- 3-Phospho-D-glycerate <=> 3-Phospho-D-glyceroyl phosphate. ATP + 3-Phospho-D-glycerate <=> ADP + 3-Phospho-D-glyceroyl phosphate (R01512, EC 2.7.2.3). Catalysed by phosphoglycerate kinase: RHOM_05170.
- 3-Phospho-D-glycerate <=> 3-Phosphonooxypyruvate. 3-Phospho-D-glycerate + NAD+ <=> 3-Phosphonooxypyruvate + NADH + H+ (R01513, EC 1.1.1.95). Catalysed by D-3-phosphoglycerate dehydrogenase / 2-oxoglutarate reductase: RHOM_06240.
- L-Serine <=> Pyruvate. L-Serine <=> Pyruvate + Ammonia (R00220, EC 4.3.1.17, 4.3.1.19). Catalysed by L-serine dehydratase: RHOM_13825, RHOM_13830; threonine dehydratase: RHOM_09820.
- O-Phospho-L-serine <=> 3-Phosphonooxypyruvate. O-Phospho-L-serine + 2-Oxoglutarate <=> 3-Phosphonooxypyruvate + L-Glutamate (R04173, EC 2.6.1.52). Catalysed by phosphoserine aminotransferase: RHOM_06235.
- L-Cystathionine <=> L-Homocysteine. L-Cystathionine + H2O <=> L-Homocysteine + Ammonia + Pyruvate (R01286, EC 4.4.1.13). Catalysed by cysteine-S-conjugate beta-lyase: RHOM_05045, RHOM_09445, RHOM_09545, RHOM_14860.
- L-Homocysteine <=> L-Methionine. 5-Methyltetrahydrofolate + L-Homocysteine <=> Tetrahydrofolate + L-Methionine (R00946, EC 2.1.1.13). Catalysed by 5-methyltetrahydrofolate--homocysteine methyltransferase: RHOM_11225.
- 2-(2'-Methylthio)ethylmalic acid <=> 3-(2'-Methylthio)ethylmalic acid (R08620, EC 4.2.1.170). Catalysed by 3-isopropylmalate/(R)-2-methylmalate dehydratase large subunit: RHOM_08030.
- 2-Oxo-5-methylthiopentanoic acid <=> Homomethionine. 2-Oxo-5-methylthiopentanoic acid + L-Amino acid <=> Homomethionine + 2-Oxo acid (R08622, EC 2.6.1.-). Catalysed by branched-chain amino acid aminotransferase: RHOM_03855.
- D-Glycerate <=> 2-Phospho-D-glycerate. D-Glycerate + ATP <=> 2-Phospho-D-glycerate + ADP (R08572, EC 2.7.1.165). Catalysed by glycerate 2-kinase: RHOM_10690.
- 2-Phospho-D-glycerate <=> Phosphoenolpyruvate. 2-Phospho-D-glycerate <=> Phosphoenolpyruvate + H2O (R00658, EC 4.2.1.11). Catalysed by enolase 1/2/3: RHOM_10580, eno (RHOM_11345).
- 2-Phospho-D-glycerate <=> 3-Phospho-D-glycerate (R01518, EC 5.4.2.12). Catalysed by 2,3-bisphosphoglycerate-independent phosphoglycerate mutase: RHOM_05185; 2,3-bisphosphoglycerate-independent phosphoglycerate mutase: RHOM_02645.
- Ammonia <=> Carbamoyl phosphate. ATP + Ammonia + HCO3- <=> ADP + Carbamoyl phosphate + H2O (R00150, EC 2.7.2.2). Catalysed by carbamate kinase: RHOM_03310.
- Ammonia <=> L-Glutamine. L-Glutamine + H2O <=> L-Glutamate + Ammonia (R00256, EC 6.3.5.5). Catalysed by carbamoyl-phosphate synthase large subunit: carB, RHOM_11995; carbamoyl-phosphate synthase small subunit: RHOM_02735.
- L-Proline <=> (S)-1-Pyrroline-5-carboxylate. L-Proline + NAD+ <=> (S)-1-Pyrroline-5-carboxylate + NADH + H+ (R01248, EC 1.5.1.2). Catalysed by pyrroline-5-carboxylate reductase: RHOM_11890.
- L-Proline <=> (S)-1-Pyrroline-5-carboxylate. L-Proline + NADP+ <=> (S)-1-Pyrroline-5-carboxylate + NADPH + H+ (R01251, EC 1.5.1.2). Catalysed by pyrroline-5-carboxylate reductase: RHOM_11890.
- ATP + Glycerol <=> ADP + sn-Glycerol 3-phosphate (R00847, EC 2.7.1.30). Catalysed by glycerol kinase: RHOM_01315, RHOM_02675.
- Phosphatidate <=> CDP-diacylglycerol. CTP + Phosphatidate <=> Diphosphate + CDP-diacylglycerol (R01799, EC 2.7.7.41). Catalysed by phosphatidate cytidylyltransferase: RHOM_07180.
- Phosphatidate <=> 1-Acyl-sn-glycerol 3-phosphate. Phosphatidate + CoA <=> 1-Acyl-sn-glycerol 3-phosphate + Acyl-CoA (R02241, EC 2.3.1.51). Catalysed by 1-acyl-sn-glycerol-3-phosphate acyltransferase: RHOM_07585, RHOM_13125.
- L-Glutamate 5-semialdehyde <=> L-Glutamyl 5-phosphate. L-Glutamate 5-semialdehyde + Orthophosphate + NADP+ <=> L-Glutamyl 5-phosphate + NADPH + H+ (R03313, EC 1.2.1.41). Catalysed by glutamate-5-semialdehyde dehydrogenase: RHOM_08310.
- N-Acetyl-L-glutamate 5-semialdehyde <=> N-Acetyl-L-glutamate 5-phosphate. N-Acetyl-L-glutamate 5-semialdehyde + Orthophosphate + NADP+ <=> N-Acetyl-L-glutamate 5-phosphate + NADPH + H+ (R03443, EC 1.2.1.38). Catalysed by N-acetyl-gamma-glutamyl-phosphate reductase: argC (RHOM_05580).
- S-Adenosylmethioninamine + Putrescine <=> Spermidine. S-Adenosylmethioninamine + Putrescine <=> 5'-Methylthioadenosine + Spermidine (R01920, EC 2.5.1.16). Catalysed by spermidine synthase: RHOM_05375.
- sn-Glycerol 3-phosphate <=> Glycerone phosphate. sn-Glycerol 3-phosphate + NAD+ <=> Glycerone phosphate + NADH + H+ (R00842, EC 1.1.1.94). Catalysed by glycerol-3-phosphate dehydrogenase (NAD(P)+): gpsA (RHOM_09700).
- sn-Glycerol 3-phosphate <=> Glycerone phosphate. sn-Glycerol 3-phosphate + NADP+ <=> Glycerone phosphate + NADPH + H+ (R00844, EC 1.1.1.94). Catalysed by glycerol-3-phosphate dehydrogenase (NAD(P)+): gpsA.
- sn-Glycerol 3-phosphate <=> Glycerone phosphate. sn-Glycerol 3-phosphate + FAD <=> Glycerone phosphate + FADH2 (R00848, EC 1.1.5.3). Catalysed by glycerol-3-phosphate dehydrogenase: RHOM_01305, RHOM_02425.
- sn-Glycerol 3-phosphate <=> 1-Acyl-sn-glycerol 3-phosphate. Acyl phosphate + sn-Glycerol 3-phosphate <=> 1-Acyl-sn-glycerol 3-phosphate + Orthophosphate (R12241, EC 2.3.1.275). Catalysed by acyl phosphate:glycerol-3-phosphate acyltransferase: RHOM_01195, RHOM_09705.
- D-Ribulose 5-phosphate <=> D-Xylulose 5-phosphate (R01529, EC 5.1.3.1). Catalysed by ribulose-phosphate 3-epimerase: RHOM_09980.
- D-Fructose 6-phosphate <=> D-Fructose 1,6-bisphosphate. ATP + D-Fructose 6-phosphate <=> ADP + D-Fructose 1,6-bisphosphate (R00756, EC 2.7.1.11). Catalysed by 6-phosphofructokinase 1: RHOM_03615; ATP-dependent phosphofructokinase / diphosphate-dependent phosphofructokinase: RHOM_04745, RHOM_14345.
- D-Fructose 1,6-bisphosphate <=> Glycerone phosphate + D-Glyceraldehyde 3-phosphate (R01068, EC 4.1.2.13). Catalysed by fructose-bisphosphate aldolase, class II: RHOM_02510.
- D-Glyceraldehyde 3-phosphate <=> Glycerone phosphate (R01015, EC 5.3.1.1). Catalysed by triosephosphate isomerase (TIM): tpiA (RHOM_05175).
- D-Glyceraldehyde 3-phosphate <=> 3-Phospho-D-glyceroyl phosphate. D-Glyceraldehyde 3-phosphate + Orthophosphate + NAD+ <=> 3-Phospho-D-glyceroyl phosphate + NADH + H+ (R01061, EC 1.2.1.12). Catalysed by glyceraldehyde 3-phosphate dehydrogenase (phosphorylating): RHOM_05165.
- D-Glyceraldehyde 3-phosphate + D-Fructose 6-phosphate <=> D-Erythrose 4-phosphate + D-Xylulose 5-phosphate. D-Fructose 6-phosphate + D-Glyceraldehyde 3-phosphate <=> D-Erythrose 4-phosphate + D-Xylulose 5-phosphate (R01067, EC 2.2.1.1). Catalysed by transketolase: RHOM_06040, RHOM_06045, RHOM_14315, RHOM_14320.
- D-Glyceraldehyde 3-phosphate + Sedoheptulose 7-phosphate <=> D-Xylulose 5-phosphate + D-Ribose 5-phosphate. Sedoheptulose 7-phosphate + D-Glyceraldehyde 3-phosphate <=> D-Ribose 5-phosphate + D-Xylulose 5-phosphate (R01641, EC 2.2.1.1). Catalysed by transketolase: RHOM_06040, RHOM_06045, RHOM_14315, RHOM_14320.
- D-Ribose 5-phosphate <=> 5-Phospho-alpha-D-ribose 1-diphosphate. ATP + D-Ribose 5-phosphate <=> AMP + 5-Phospho-alpha-D-ribose 1-diphosphate (R01049, EC 2.7.6.1). Catalysed by ribose-phosphate pyrophosphokinase: RHOM_13185.
- D-Ribose 5-phosphate <=> D-Ribulose 5-phosphate (R01056, EC 5.3.1.6). Catalysed by ribose 5-phosphate isomerase B: RHOM_05110.
- D-Glyceraldehyde 3-phosphate + Sedoheptulose 7-phosphate <=> D-Erythrose 4-phosphate + D-Fructose 6-phosphate. Sedoheptulose 7-phosphate + D-Glyceraldehyde 3-phosphate <=> D-Erythrose 4-phosphate + D-Fructose 6-phosphate (R08575, EC 2.2.1.2). Catalysed by transaldolase: RHOM_06035.
- D-Fructose 6-phosphate <=> D-Fructose 1,6-bisphosphate. D-Fructose 1,6-bisphosphate + H2O <=> D-Fructose 6-phosphate + Orthophosphate (R00762, EC 3.1.3.11). Catalysed by fructose-1,6-bisphosphatase III: RHOM_05355.
- D-Fructose 6-phosphate <=> D-Fructose 1,6-bisphosphate. Diphosphate + D-Fructose 6-phosphate <=> Orthophosphate + D-Fructose 1,6-bisphosphate (R00764, EC 2.7.1.90). Catalysed by ATP-dependent phosphofructokinase / diphosphate-dependent phosphofructokinase: RHOM_04745, RHOM_14345.
- Indole <=> L-Tryptophan. L-Serine + Indole <=> L-Tryptophan + H2O (R00674, EC 4.2.1.20). Catalysed by tryptophan synthase alpha chain: RHOM_06565; tryptophan synthase beta chain: RHOM_06560.
- L-Arginine <=> Agmatine. L-Arginine <=> Agmatine + CO2 (R00566, EC 4.1.1.19). Catalysed by arginine decarboxylase: RHOM_05370.
- Agmatine <=> N-Carbamoylputrescine. Agmatine + H2O <=> N-Carbamoylputrescine + Ammonia (R01416, EC 3.5.3.12). Catalysed by agmatine deiminase: RHOM_05390.
- Agmatine <=> N1-[(S)-3-amino-3-carboxypropyl]agmatine. N1-[(S)-3-amino-3-carboxypropyl]agmatine + NADP+ + H2O <=> Agmatine + L-Aspartate 4-semialdehyde + NADPH + H+ (R13291, EC 1.5.1.55). Catalysed by carboxyaminopropylagmatine dehydrogenase: RHOM_05380.
- N1-[(S)-3-amino-3-carboxypropyl]agmatine <=> N1-(3-Aminopropyl)agmatine. N1-[(S)-3-amino-3-carboxypropyl]agmatine <=> N1-(3-Aminopropyl)agmatine + CO2 (R13284, EC 4.1.1.127). Catalysed by carboxyaminopropylagmatine decarboxylase: RHOM_05385.
- Prephenate <=> 3-(4-Hydroxyphenyl)pyruvate. Prephenate + NAD+ <=> 3-(4-Hydroxyphenyl)pyruvate + CO2 + NADH + H+ (R01728, EC 1.3.1.12). Catalysed by prephenate dehydrogenase: RHOM_07915.
- Isocitrate <=> Oxalosuccinate. Isocitrate + NADP+ <=> Oxalosuccinate + NADPH + H+ (R01899, EC 1.1.1.42). Catalysed by isocitrate dehydrogenase: RHOM_07865.
- Oxalosuccinate <=> 2-Oxoglutarate. Oxalosuccinate <=> 2-Oxoglutarate + CO2 (R00268, EC 1.1.1.42). Catalysed by isocitrate dehydrogenase: RHOM_07865.
- (S)-Malate <=> Fumarate. (S)-Malate <=> Fumarate + H2O (R01082, EC 4.2.1.2). Catalysed by fumarate hydratase subunit alpha: RHOM_00065; fumarate hydratase subunit beta: RHOM_00070.
- D-Glucose 1-phosphate <=> alpha-D-Glucose 6-phosphate (R00959, EC 5.4.2.2). Catalysed by phosphoglucomutase: RHOM_02325, RHOM_11485.
- alpha-D-Glucose 6-phosphate <=> beta-D-Glucose 6-phosphate (R02739, EC 5.3.1.9). Catalysed by glucose-6-phosphate isomerase: pgi (RHOM_14935).
- D-Glucono-1,5-lactone 6-phosphate <=> 6-Phospho-D-gluconate. D-Glucono-1,5-lactone 6-phosphate + H2O <=> 6-Phospho-D-gluconate (R02035, EC 3.1.1.31). Catalysed by 6-phosphogluconolactonase: RHOM_05505.
- alpha-D-Glucose 6-phosphate <=> beta-D-Fructose 6-phosphate (R02740, EC 5.3.1.9). Catalysed by glucose-6-phosphate isomerase: pgi.
- alpha-D-Glucose 6-phosphate <=> D-Fructose 6-phosphate (R13199, EC 5.3.1.9). Catalysed by glucose-6-phosphate isomerase: pgi.
- D-Glucose 1-phosphate <=> D-Glucose 6-phosphate (R08639, EC 5.4.2.2). Catalysed by phosphoglucomutase: RHOM_02325, RHOM_11485.
- D-Glucose 6-phosphate <=> D-Glucose. ATP + D-Glucose <=> ADP + D-Glucose 6-phosphate (R00299, EC 2.7.1.2). Catalysed by glucokinase: RHOM_14105, RHOM_14130.
- D-Glucose 6-phosphate <=> D-Fructose 6-phosphate (R00771, EC 5.3.1.9). Catalysed by glucose-6-phosphate isomerase: pgi.
- Starch <=> D-Glucose 1-phosphate. Starch + Orthophosphate <=> Amylose + D-Glucose 1-phosphate (R02111, EC 2.4.1.1). Catalysed by glycogen phosphorylase: RHOM_03995, RHOM_04270; 4-alpha-glucanotransferase: RHOM_06635.
- Starch <=> Maltose + Dextrin. Starch <=> Dextrin + Maltose (R02112, EC 3.2.1.1, 3.2.1.133). Catalysed by alpha-amylase: RHOM_12770; cyclomaltodextrinase / maltogenic alpha-amylase / neopullulanase: RHOM_00205, RHOM_03535, RHOM_11895.
- Maltodextrin <=> Maltose. Maltodextrin + H2O <=> Maltose (R11262, EC 3.2.1.1, 3.2.1.133). Catalysed by alpha-amylase: RHOM_12770; cyclomaltodextrinase / maltogenic alpha-amylase / neopullulanase: RHOM_00205, RHOM_03535, RHOM_11895.
- L-Homoserine <=> O-Succinyl-L-homoserine. Succinyl-CoA + L-Homoserine <=> CoA + O-Succinyl-L-homoserine (R01777, EC 2.3.1.46). Catalysed by homoserine O-succinyltransferase/O-acetyltransferase: RHOM_08865.
- O-Succinyl-L-homoserine <=> Succinate + L-Cystathionine. O-Succinyl-L-homoserine + L-Cysteine <=> L-Cystathionine + Succinate (R03260, EC 2.5.1.48). Catalysed by cystathionine gamma-synthase: RHOM_11110.
- L-Threonine <=> Glycine. L-Threonine <=> Glycine + Acetaldehyde (R00751, EC 4.1.2.48). Catalysed by threonine aldolase: RHOM_06575.
- L-Threonine <=> 2-Oxobutanoate. L-Threonine <=> 2-Oxobutanoate + Ammonia (R00996, EC 4.3.1.19). Catalysed by threonine dehydratase: RHOM_09820.
- Penicillin <=> 6-Aminopenicillanate. Penicillin + H2O <=> Carboxylate + 6-Aminopenicillanate (R02170, EC 3.5.1.11). Catalysed by penicillin V amidase: RHOM_14915, RHOM_15180.
- Aminofructose 6-phosphate <=> Iminoerythrose 4-phosphate. Aminofructose 6-phosphate + D-Ribose 5-phosphate <=> Iminoerythrose 4-phosphate + Sedoheptulose 7-phosphate (R06590, EC 2.2.1.1). Catalysed by transketolase: RHOM_06040, RHOM_06045, RHOM_14315, RHOM_14320.
- AMP <=> ADP. ATP + AMP <=> 2 ADP (R00127, EC 2.7.4.3). Catalysed by adenylate kinase: adk (RHOM_14505).
- IMP <=> 1-(5'-Phosphoribosyl)-5-formamido-4-imidazolecarboxamide. IMP + H2O <=> 1-(5'-Phosphoribosyl)-5-formamido-4-imidazolecarboxamide (R01127, EC 3.5.4.10). Catalysed by phosphoribosylaminoimidazolecarboxamide formyltransferase / IMP cyclohydrolase: RHOM_09910; IMP cyclohydrolase: RHOM_09915.
- IMP <=> Xanthosine 5'-phosphate. IMP + NAD+ + H2O <=> Xanthosine 5'-phosphate + NADH + H+ (R01130, EC 1.1.1.205). Catalysed by IMP dehydrogenase: RHOM_05275.
- Xanthosine 5'-phosphate <=> Xanthine. Xanthosine 5'-phosphate + Diphosphate <=> Xanthine + 5-Phospho-alpha-D-ribose 1-diphosphate (R02142, EC 2.4.2.22, 2.4.2.8). Catalysed by hypoxanthine phosphoribosyltransferase: RHOM_02380; xanthine phosphoribosyltransferase: RHOM_07795.
- Xanthosine 5'-phosphate <=> Xanthosine. Xanthosine 5'-phosphate + H2O <=> Xanthosine + Orthophosphate (R02719, EC 3.1.3.5). Catalysed by 5'-nucleotidase / UDP-sugar diphosphatase: RHOM_15940.
- Xanthosine <=> Xanthine. Xanthosine + Orthophosphate <=> Xanthine + alpha-D-Ribose 1-phosphate (R02297, EC 2.4.2.1). Catalysed by purine-nucleoside phosphorylase: RHOM_06670.
- L-Asparagine <=> L-Aspartate. ATP + L-Aspartate + Ammonia <=> AMP + Diphosphate + L-Asparagine (R00483, EC 6.3.1.1). Catalysed by aspartate--ammonia ligase: RHOM_11155.
- L-Asparagine <=> L-Aspartate. L-Asparagine + H2O <=> L-Aspartate + Ammonia (R00485, EC 3.5.1.1). Catalysed by L-asparaginase: RHOM_06580.
- L-Asparagine <=> L-Aspartate. ATP + L-Aspartate + L-Glutamine + H2O <=> AMP + Diphosphate + L-Asparagine + L-Glutamate (R00578, EC 6.3.5.4). Catalysed by asparagine synthase (glutamine-hydrolysing): RHOM_05725.
- (S)-Lactate <=> Pyruvate. (S)-Lactate + NAD+ <=> Pyruvate + NADH + H+ (R00703, EC 1.1.1.27). Catalysed by L-lactate dehydrogenase: RHOM_15885.
- Ethanol <=> Acetaldehyde. Ethanol + NAD+ <=> Acetaldehyde + NADH + H+ (R00754, EC 1.1.1.1). Catalysed by alcohol dehydrogenase: RHOM_16595.
- 5-Phosphoribosylamine <=> 5-Phospho-alpha-D-ribose 1-diphosphate. 5-Phosphoribosylamine + Diphosphate + L-Glutamate <=> L-Glutamine + 5-Phospho-alpha-D-ribose 1-diphosphate + H2O (R01072, EC 2.4.2.14). Catalysed by amidophosphoribosyltransferase: RHOM_05195.
- L-Leucine <=> 4-Methyl-2-oxopentanoate. L-Leucine + 2-Oxoglutarate <=> 4-Methyl-2-oxopentanoate + L-Glutamate (R01090, EC 2.6.1.42). Catalysed by branched-chain amino acid aminotransferase: RHOM_03855.
- Butanoyl-CoA <=> Crotonoyl-CoA. Butanoyl-CoA + FAD <=> FADH2 + Crotonoyl-CoA (R01175, EC 1.3.8.1). Catalysed by butyryl-CoA dehydrogenase: RHOM_02775, RHOM_09490.
- alpha-D-Glucose <=> beta-D-Glucose (R01602, EC 5.1.3.3). Catalysed by aldose 1-epimerase: RHOM_06055, RHOM_16095.
- beta-D-Glucose <=> beta-D-Glucose 6-phosphate. ATP + beta-D-Glucose <=> ADP + beta-D-Glucose 6-phosphate (R01600, EC 2.7.1.2). Catalysed by glucokinase: RHOM_14105, RHOM_14130.
- alpha-D-Glucose <=> alpha-D-Glucose 6-phosphate. ATP + alpha-D-Glucose <=> ADP + alpha-D-Glucose 6-phosphate (R01786, EC 2.7.1.2). Catalysed by glucokinase: RHOM_14105, RHOM_14130.
- N-Acetylornithine <=> N-Acetyl-L-glutamate 5-semialdehyde. N-Acetylornithine + 2-Oxoglutarate <=> N-Acetyl-L-glutamate 5-semialdehyde + L-Glutamate (R02283, EC 2.6.1.11). Catalysed by acetylornithine/N-succinyldiaminopimelate aminotransferase: RHOM_05600.
- Bilirubin beta-diglucuronide <=> D-Urobilinogen. Bilirubin beta-diglucuronide + 2 H2O + 3 Reduced acceptor <=> D-Urobilinogen + 2 D-Glucuronate + 3 Acceptor (R04979, EC 3.2.1.31). Catalysed by beta-glucuronidase: RHOM_04085.
- Prunasin <=> Mandelonitrile. Prunasin + H2O <=> Mandelonitrile + D-Glucose (R02558, EC 3.2.1.21). Catalysed by beta-glucosidase: RHOM_05755, RHOM_05835, RHOM_16780; beta-glucosidase: RHOM_10680, RHOM_11425.
- Prunasin <=> Amygdalin. Prunasin + D-Glucose <=> Amygdalin + H2O (R02985, EC 3.2.1.21). Catalysed by beta-glucosidase: RHOM_05755, RHOM_05835, RHOM_16780; beta-glucosidase: RHOM_10680, RHOM_11425.
- (S)-3-Hydroxybutanoyl-CoA <=> Crotonoyl-CoA. (S)-3-Hydroxybutanoyl-CoA <=> Crotonoyl-CoA + H2O (R03026, EC 4.2.1.150). Catalysed by short-chain-enoyl-CoA hydratase: RHOM_11885.
- (S)-2-Methylbutanoyl-CoA <=> 2-Methylbut-2-enoyl-CoA. (S)-2-Methylbutanoyl-CoA + Acceptor <=> 2-Methylbut-2-enoyl-CoA + Reduced acceptor (R03172, EC 1.3.8.1). Catalysed by butyryl-CoA dehydrogenase: RHOM_02775, RHOM_09490.
- 5-Phosphoribosylamine <=> 5'-Phosphoribosylglycinamide. ATP + 5-Phosphoribosylamine + Glycine <=> ADP + Orthophosphate + 5'-Phosphoribosylglycinamide (R04144, EC 6.3.4.13). Catalysed by phosphoribosylamine---glycine ligase: RHOM_04225.
- 5'-Phosphoribosylglycinamide <=> 5'-Phosphoribosyl-N-formylglycinamide. 10-Formyltetrahydrofolate + 5'-Phosphoribosylglycinamide <=> Tetrahydrofolate + 5'-Phosphoribosyl-N-formylglycinamide (R04325, EC 2.1.2.2). Catalysed by phosphoribosylglycinamide formyltransferase 1: RHOM_04220.
- 5'-Phosphoribosyl-N-formylglycinamide <=> 2-(Formamido)-N1-(5'-phosphoribosyl)acetamidine. ATP + 5'-Phosphoribosyl-N-formylglycinamide + L-Glutamine + H2O <=> ADP + Orthophosphate + 2-(Formamido)-N1-(5'-phosphoribosyl)acetamidine + L-Glutamate (R04463, EC 6.3.5.3). Catalysed by phosphoribosylformylglycinamidine synthase: RHOM_05145.
- 2-(Formamido)-N1-(5'-phosphoribosyl)acetamidine <=> Aminoimidazole ribotide. ATP + 2-(Formamido)-N1-(5'-phosphoribosyl)acetamidine <=> ADP + Orthophosphate + Aminoimidazole ribotide (R04208, EC 6.3.3.1). Catalysed by phosphoribosylformylglycinamidine cyclo-ligase: RHOM_04215.
- 5-Carboxyamino-1-(5-phospho-D-ribosyl)imidazole <=> 1-(5-Phospho-D-ribosyl)-5-amino-4-imidazolecarboxylate (R07405, EC 5.4.99.18). Catalysed by 5-(carboxyamino)imidazole ribonucleotide mutase: RHOM_04210.
- 1-(5-Phospho-D-ribosyl)-5-amino-4-imidazolecarboxylate <=> 1-(5'-Phosphoribosyl)-5-amino-4-(N-succinocarboxamide)-imidazole. ATP + 1-(5-Phospho-D-ribosyl)-5-amino-4-imidazolecarboxylate + L-Aspartate <=> ADP + Orthophosphate + 1-(5'-Phosphoribosyl)-5-amino-4-(N-succinocarboxamide)-imidazole (R04591, EC 6.3.2.6). Catalysed by phosphoribosylaminoimidazole-succinocarboxamide synthase: RHOM_05190.
- 1-(5'-Phosphoribosyl)-5-amino-4-(N-succinocarboxamide)-imidazole <=> 1-(5'-Phosphoribosyl)-5-amino-4-imidazolecarboxamide. 1-(5'-Phosphoribosyl)-5-amino-4-(N-succinocarboxamide)-imidazole <=> Fumarate + 1-(5'-Phosphoribosyl)-5-amino-4-imidazolecarboxamide (R04559, EC 4.3.2.2). Catalysed by adenylosuccinate lyase: RHOM_05205.
- 1-(5'-Phosphoribosyl)-5-amino-4-imidazolecarboxamide <=> 1-(5'-Phosphoribosyl)-5-formamido-4-imidazolecarboxamide. 10-Formyltetrahydrofolate + 1-(5'-Phosphoribosyl)-5-amino-4-imidazolecarboxamide <=> Tetrahydrofolate + 1-(5'-Phosphoribosyl)-5-formamido-4-imidazolecarboxamide (R04560, EC 2.1.2.3). Catalysed by phosphoribosylaminoimidazolecarboxamide formyltransferase / IMP cyclohydrolase: RHOM_09910.
- D-Fructose <=> D-Fructose 6-phosphate. ATP + D-Fructose <=> ADP + D-Fructose 6-phosphate (R00760, EC 2.7.1.4). Catalysed by fructokinase: RHOM_04820.
- Sucrose <=> D-Fructose. Sucrose + H2O <=> D-Fructose + D-Glucose (R00801, EC 3.2.1.20). Catalysed by alpha-glucosidase: RHOM_14985.
- Sinigrin-6-phosphate + H2O <=> Allyl isothiocyanate + Sulfate + D-Glucose 6-phosphate (R13792, EC 3.2.1.86). Catalysed by 6-phospho-beta-glucosidase: RHOM_03440.

[Other genes on the map]
- RHOM_06305: pyruvate phosphate dikinase [K01006; EC 2.7.9.1]
- RHOM_02925: Rhodanese domain protein [K02439; EC 2.8.1.1]
- RHOM_09850: fatty acid/phospholipid synthesis protein plsX [K03621; EC 2.3.1.274]
- RHOM_05395: beta-ureidopropionase [K12251; EC 3.5.1.53]

[Modules complete in this genome]
- Lysine biosynthesis, DAP aminotransferase pathway, aspartate => lysine (M00527)
- Valine/isoleucine biosynthesis, pyruvate => valine / 2-oxobutanoate => isoleucine (M00019)
- Cysteine biosynthesis, serine => cysteine (M00021)
- Tryptophan biosynthesis, chorismate => tryptophan (M00023)
- Histidine biosynthesis, PRPP => histidine (M00026)
- Pantothenate biosynthesis, valine/L-aspartate => pantothenate (M00119)
- Leucine biosynthesis, 2-oxoisovalerate => 2-oxoisocaproate (M00432)
- dTDP-L-Rha biosynthesis, Glc-1P => dTDP-L-Rha (M00793)
